seed:Pyruvate metabolism I/ anaplerotic reactions, PEP/Pyruvate to Malate in Pseudomonas putida KT2440
Subsystem of Pseudomonas putida KT2440 (brsynth/rptools), a genome-scale metabolic model of Pseudomonas putida KT2440. It holds 6 reactions and 7 genes.

- NAD(+) + (S)-malate → NADH + CO2 + pyruvate in the cytoplasm. R841CD691 (EC 1.1.1.38, 1.1.1.39), encoded by Q88CU5_PSEPK.
- H2O + pyruvate + ATP → 2 H(+) + AMP + phosphoenolpyruvate + phosphate in the cytoplasm. R269FD9C3 (EC 2.7.9.2), encoded by Q88L53_PSEPK.
- H(+) + ADP + phosphoenolpyruvate → pyruvate + ATP in the cytoplasm. RC978DBA (EC 2.7.1.40), encoded by Q88EZ9_PSEPK or Q88N54_PSEPK.
- pyruvate + ATP + hydrogencarbonate → H(+) + oxaloacetate + ADP + phosphate in the cytoplasm. R726C5D38 (EC 6.4.1.1), encoded by Q88C36_PSEPK.
- H(+) + oxaloacetate → CO2 + pyruvate in the cytoplasm. RF07C7ED (EC 1.1.1.38, 1.1.1.40, 4.1.1.3), encoded by Q88C37_PSEPK.
- CO2 + H2O + phosphoenolpyruvate → H(+) + oxaloacetate + phosphate in the cytoplasm. RE9BEE912 (EC 4.1.1.31), encoded by CAPP_PSEPK.